AGORA2 Bacillus atrophaeus 1013 2: Others
Organism: Bacillus atrophaeus 1013 2
3 reactions and 5 genes.

1. NG,NG-Dimethyl-L-arginine dimethylamidohydrolase (DMLARGAH), EC 3.5.3.18
   NG,NG-Dimethyl-L-arginine + H2O <-> L-citrulline + Dimethylamine  (cytosol)
   Genes: BATR132_RS02750

2. triphosphoribosyl-dephospho-CoA synthase (TPRDPCOAS)
   ATP + Dephospho-CoA + H+ <-> Adenine + 2-(5-triphosphoribosyl)-3-dephospho-CoA  (cytosol)
   Genes: upp or BATR132_RS12350 or BATR132_RS05975

3. Peptide-methionine thioredoxin-disulfide S-oxidoreductase (TRDOXOX)
   H2O + Peptide-L-methionine + Oxidized thioredoxin <-> Peptide-L-methionine (R)-S-oxide + Reduced thioredoxin  (cytosol)
   Genes: BATR132_RS07925

Genes: BATR132_RS02750, upp, BATR132_RS12350, BATR132_RS05975, BATR132_RS07925